Isoquinoline alkaloid biosynthesis in Buchnera aphidicola (Cinara tujafilina)
Subsystem of Path2Models BMID000000140696, a genome-scale metabolic model of Buchnera aphidicola (Cinara tujafilina). It holds 2 reactions and 1 gene.
The model assigns no subsystems; reactions are grouped by the KEGG pathway of their KEGG reaction, so a group may be only a fragment of its pathway. Arrows are two-way because the pipeline did not curate directions.

reaction | equation | compartment | EC | gene rule | PMID
L-tyrosine:2-oxoglutarate aminotransferase | 2-oxoglutarate + L-tyrosine zwitterion <-> 3-(4-hydroxyphenyl)pyruvate + L-glutamate | intracellular | 2.6.1.1, 2.6.1.5, 2.6.1.57, 2.6.1.9 | BCTU_066 | -
L-Tyrosine:oxygen oxidoreductase (deaminating) | H(+) + H2O + dioxygen + L-tyrosine zwitterion <-> H(+) + NH4(+) + 3-(4-hydroxyphenyl)pyruvate + hydrogen peroxide | intracellular | 1.4.3.2 | BCTU_066 | -